One subsystem of AGORA 1.03 Streptococcus uberis 0140J, a genome-scale metabolic model of Streptococcus uberis 0140J: 24 reactions and 15 genes.

1. Carbamoyl-Phosphate Synthase (Glutamine-Hydrolysing), EC 6.3.5.5
   2 ATP + L-glutamine + Water + Bicarbonate → 2 ADP + Carbamoyl phosphate + L-glutamate(1-) + 2 proton + hydrogenphosphate  (cytosol)
   Genes: 218495.3.peg.656 or 218495.3.peg.657

2. aspartate carbamoyltransferase, EC 2.1.3.2
   L-aspartate(1-) + Carbamoyl phosphate → N-Carbamoyl-L-aspartate + proton + hydrogenphosphate  (cytosol)
   Genes: 218495.3.peg.655

3. Dihydroorotase, EC 3.5.2.3
   (S)-dihydroorotate + Water ⇌ N-Carbamoyl-L-aspartate + proton  (cytosol)
   Genes: 218495.3.peg.920

4. CTP Synthase (Glutamine), EC 6.3.4.2
   ATP + L-glutamine + Water + UTP → ADP + CTP + L-glutamate(1-) + 2 proton + hydrogenphosphate  (cytosol)
   Genes: 218495.3.peg.283

5. dihydoorotic acid dehydrogenase (quinone8)
   (S)-dihydroorotate + Ubiquinone-8 → Orotate + Ubiquinol-8  (cytosol)
   Genes: 218495.3.peg.1158

6. Orotidine-5-phosphate pyrophosphate phosphoribosyltransferase
   Orotate + 5-Phospho-alpha-D-ribose 1-diphosphate → Orotidine 5-phosphate + Diphosphate  (cytosol)
   Genes: 218495.3.peg.928

7. Orotidine-5-Phosphate Decarboxylase, EC 4.1.1.23
   proton + Orotidine 5-phosphate → carbon dioxide + UMP  (cytosol)
   Genes: 218495.3.peg.929

8. dihydroorotic acid (menaquinone-8)
   (S)-dihydroorotate + Menaquinone 8 → Menaquinol 8 + Orotate  (cytosol)
   Genes: 218495.3.peg.1158

9. thymidine kinase GTPThymidine
   GTP + Thymidine → dTMP + GDP + proton  (cytosol)

10. Uridine Kinase (ATP:Uridine), EC 2.7.1.213, 2.7.1.48
   ATP + Uridine → ADP + proton + UMP  (cytosol)
   Genes: g.405.peg.856

11. cytidine kinase (dCTP:Cytidine)
   Cytidine + dCTP → CMP + dCDP + proton  (cytosol)
   Genes: g.405.peg.856

12. cytidine kinase (dUTP:Cytidine)
   Cytidine + dUTP → CMP + dUDP + proton  (cytosol)
   Genes: g.405.peg.856

13. cytidine kinase (dATP:Cytidine)
   Cytidine + dATP → CMP + dADP + proton  (cytosol)
   Genes: g.405.peg.856

14. cytidine kinase (dGTP:Cytidine)
   Cytidine + dGTP → CMP + dGDP + proton  (cytosol)
   Genes: g.405.peg.856

15. cytidine kinase (dTTP:Cytidine)
   Cytidine + dTTP → CMP + dTDP + proton  (cytosol)
   Genes: g.405.peg.856

16. uridine kinase (GTP:Uridine), EC 2.7.1.48
   GTP + Uridine → GDP + proton + UMP  (cytosol)
   Genes: g.405.peg.856

17. Urik3, EC 2.7.1.48
   ITP(3-) + Uridine → proton + IDP(3-) + UMP  (cytosol)
   Genes: g.405.peg.856

18. uridine kinase (UTP:Uridine)
   Uridine + UTP → proton + UDP + UMP  (cytosol)
   Genes: g.405.peg.856

19. uridine kinase (dCTP:Uridine)
   dCTP + Uridine → dCDP + proton + UMP  (cytosol)
   Genes: g.405.peg.856

20. uridine kinase (dUTP:Uridine)
   dUTP + Uridine → dUDP + proton + UMP  (cytosol)
   Genes: g.405.peg.856

21. uridine kinase (dATP:Uridine)
   dATP + Uridine → dADP + proton + UMP  (cytosol)
   Genes: g.405.peg.856

22. uridine kinase (dGTP:Uridine)
   dGTP + Uridine → dGDP + proton + UMP  (cytosol)
   Genes: g.405.peg.856

23. uridine kinase (dTTP:Uridine)
   dTTP + Uridine → dTDP + proton + UMP  (cytosol)
   Genes: g.405.peg.856

24. yUMP synthetase
   alpha-D-Ribose 5-phosphate + uracil ⇌ Water + Pseudouridine 5-phosphate  (cytosol)
   Genes: (g.405.peg.1338 and g.405.peg.1799) or (g.405.peg.1273 and unknown gene and (g.405.peg.849 or g.405.peg.875) and unknown gene and g.405.peg.1469 and unknown gene)

Genes: 218495.3.peg.655, 218495.3.peg.656, 218495.3.peg.657, 218495.3.peg.283, 218495.3.peg.1158, 218495.3.peg.920, 218495.3.peg.929, 218495.3.peg.928, g.405.peg.856, g.405.peg.1338, g.405.peg.1799, g.405.peg.1273, g.405.peg.849, g.405.peg.875, g.405.peg.1469

Subsystem: Pyrimidine synthesis